# Cardiolipin Biosynthesis CL(i-12:0/17:0/a-17:0/a-17:0) (SMP0665244)

Organism: Rattus norvegicus
Category: Metabolite Pathway / Metabolic
Propagated by homology from SMP0224735

## Summary
Cardiolipin (CL) is an important component of the inner mitochondrial membrane where it constitutes about 20% of the total lipid composition. It is essential for the optimal function of numerous enzymes that are involved in mitochondrial energy metabolism (Wikipedia). Cardiolipin biosynthesis occurs mainly in the mitochondria, but there also exists an alternative synthesis route for CDP-diacylglycerol that takes place in the endoplasmic reticulum. This second route may supplement this pathway. All membrane-localized enzymes are coloured dark green in the image. First, dihydroxyacetone phosphate (or glycerone phosphate) from glycolysis is used by the cytosolic enzyme glycerol-3-phosphate dehydrogenase [NAD(+)] to synthesize sn-glycerol 3-phosphate. Second, the mitochondrial outer membrane enzyme glycerol-3-phosphate acyltransferase esterifies an acyl-group to the sn-1 position of sn-glycerol 3-phosphate to form 1-acyl-sn-glycerol 3-phosphate (lysophosphatidic acid or LPA). Third, the enzyme 1-acyl-sn-glycerol-3-phosphate acyltransferase converts LPA into phosphatidic acid (PA or 1,2-diacyl-sn-glycerol 3-phosphate) by esterifying an acyl-group to the sn-2 position of the glycerol backbone. PA is then transferred to the inner mitochondrial membrane to continue cardiolipin synthesis. Fourth, magnesium-dependent phosphatidate cytidylyltransferase catalyzes the conversion of PA into CDP-diacylglycerol. Fifth, CDP-diacylglycerol--glycerol-3-phosphate 3-phosphatidyltransferase synthesizes phosphatidylglycerophosphate (PGP). Sixth, phosphatidylglycerophosphatase and protein-tyrosine phosphatase dephosphorylates PGP to form phosphatidylglycerol (PG). Last, cardiolipin synthase catalyzes the synthesis of cardiolipin by transferring a phosphatidyl group from a second CDP-diacylglycerol to PG. It requires a divalent metal cation cofactor.

## References
PMID 15057822, PMID 22673903, PMID 15489334, PMID 15632090